Cardiolipin Biosynthesis CL(i-13:0/a-25:0/i-18:0/i-21:0)[rac] (PW582821)

Organism: Bos taurus
Category: Metabolic
Propagated by homology from PW378629

Reactions among these elements
1. Dihydroxyacetone phosphate + NADH => Glycerol 3-phosphate + NAD; catalyst: Glycerol-3-phosphate dehydrogenase [NAD(+)], cytoplasmic (GPD1)
2. Isotridecanoyl-CoA + Glycerol 3-phosphate => Coenzyme A + LysoPA(i-13:0/0:0); catalyst: Glycerol-3-phosphate acyltransferase
3. LysoPA(i-13:0/0:0) + Anteisopentacosanoyl-CoA => PA(i-13:0/a-25:0) + Coenzyme A; catalyst: 1-Acyl-sn-glycerol-3-phosphate acyltransferase epsilon
4. Cytidine triphosphate + PA(i-13:0/a-25:0) => Pyrophosphate + CDP-DG(i-13:0/a-25:0); catalyst: Phosphatidate cytidylyltransferase 2
5. CDP-DG(i-13:0/a-25:0) + Glycerol 3-phosphate => PGP(i-13:0/a-25:0) + Cytidine monophosphate; catalyst: CDP-diacylglycerol--glycerol-3-phosphate 3-phosphatidyltransferase, mitochondrial

Proteins
Glycerol-3-phosphate dehydrogenase [NAD(+)], cytoplasmic (GPD1, Q5EA88); Glycerol-3-phosphate dehydrogenase [NAD(+)], cytoplasmic (GPD1, Q2HJE6); Phosphatidate cytidylyltransferase 2 (CDS2, A0JNC1); CDP-diacylglycerol--glycerol-3-phosphate 3-phosphatidyltransferase, mitochondrial (PGS1, Q2KJ28); Glycerol-3-phosphate acyltransferase; 1-Acyl-sn-glycerol-3-phosphate acyltransferase epsilon; Phosphatidylglycerophosphatase and protein-tyrosine phosphatase 1; Cardiolipin synthase

Genes in the diagram
GPAM, AGPAT4, PTPMT1, CRLS1

Metabolites
Anteisopentacosanoyl-CoA; CDP-DG(i-13:0/a-25:0); CDP-DG(i-18:0/i-21:0); Coenzyme A; Cytidine monophosphate; Cytidine triphosphate; Dihydroxyacetone phosphate; Glycerol 3-phosphate; Hydrogen Ion; Isotridecanoyl-CoA; LysoPA(i-13:0/0:0); NAD; NADH; PA(i-13:0/a-25:0); PG(16:0/16:0); PGP(i-13:0/a-25:0); Phosphate; Pyrophosphate; Water

Summary
Cardiolipin (CL) is an important component of the inner mitochondrial membrane where it constitutes about 20% of the total lipid composition. It is essential for the optimal function of numerous enzymes that are involved in mitochondrial energy metabolism (Wikipedia). Cardiolipin biosynthesis occurs mainly in the mitochondria, but there also exists an alternative synthesis route for CDP-diacylglycerol that takes place in the endoplasmic reticulum. This second route may supplement this pathway. All membrane-localized enzymes are coloured dark green in the image. First, dihydroxyacetone phosphate (or glycerone phosphate) from glycolysis is used by the cytosolic enzyme glycerol-3-phosphate dehydrogenase [NAD(+)] to synthesize sn-glycerol 3-phosphate. Second, the mitochondrial outer membrane enzyme glycerol-3-phosphate acyltransferase esterifies an acyl-group to the sn-1 position of sn-glycerol 3-phosphate to form 1-acyl-sn-glycerol 3-phosphate (lysophosphatidic acid or LPA). Third, the enzyme 1-acyl-sn-glycerol-3-phosphate acyltransferase converts LPA into phosphatidic acid (PA or 1,2-diacyl-sn-glycerol 3-phosphate) by esterifying an acyl-group to the sn-2 position of the glycerol backbone. PA is then transferred to the inner mitochondrial membrane to continue cardiolipin synthesis. Fourth, magnesium-dependent phosphatidate cytidylyltransferase catalyzes the conversion of PA into CDP-diacylglycerol. Fifth, CDP-diacylglycerol--glycerol-3-phosphate 3-phosphatidyltransferase synthesizes phosphatidylglycerophosphate (PGP). Sixth, phosphatidylglycerophosphatase and protein-tyrosine phosphatase dephosphorylates PGP to form phosphatidylglycerol (PG). Last, cardiolipin synthase catalyzes the synthesis of cardiolipin by transferring a phosphatidyl group from a second CDP-diacylglycerol to PG. It requires a divalent metal cation cofactor.